Pathway: Galactose metabolism - Planococcus sp. 11815
KEGG pathway plao00052
Organism: Planococcus sp. 11815 (Prokaryotes > Bacteria > Bacilli > Planococcus)
Projected from a reference pathway through KEGG orthologs, so not all of it need apply to this organism.
Only part of this genome's gene assignments is listed here.
Class: Metabolism > Carbohydrate metabolism

Reactions:
* UDP-alpha-D-galactose <=> UDP-glucose. UDP-glucose <=> UDP-alpha-D-galactose (R00291, EC 5.1.3.2). Catalysed by UDP-glucose 4-epimerase: galE (M1Q06_03815).
